A KEGG organism pathway
Organism: Rhodovulum sp. MB263 (Prokaryotes > Bacteria > Alphaproteobacteria > Rhodovulum)
Projected from a reference pathway through KEGG orthologs, so not all of it need apply to this organism.

Interactions and regulation (reference wiring, genes placed by orthology):
  B5V46_16625 [dnaA] induces expression of B5V46_09960 [dnaB].
  B5V46_07590 [cckA] activates B5V46_06995 [chpT] by phosphorylation.
  B5V46_06995 [chpT] activates B5V46_09555 [ctrA] by phosphorylation.
  B5V46_09555 [ctrA] induces expression of B5V46_05690 [ftsQ], B5V46_05680 [ftsZ], B5V46_05685 [ftsA], B5V46_05730 [ftsW], B5V46_05725 [murG], B5V46_01855 [ccrM] and B5V46_11090 [pleD].
  B5V46_15545 [lon] inhibits B5V46_01855 [ccrM].
  The complex of clpP group (clpP, B5V46_00035 [clpP], B5V46_01490 [clpP], B5V46_04320 [clpP]) + B5V46_12655 [clpX] inhibits B5V46_09555 [ctrA].

Genes:
  B5V46_15545: endopeptidase La [K01338; EC 3.4.21.53]
  B5V46_00035: peptidase [K01358; EC 3.4.21.92]
  B5V46_01490: hypothetical protein [K01358; EC 3.4.21.92]
  B5V46_04320: hypothetical protein [K01358; EC 3.4.21.92]
  clpP (B5V46_12660): ATP-dependent Clp protease proteolytic subunit [K01358; EC 3.4.21.92]
  B5V46_16625: chromosomal replication initiation protein DnaA [K02313]
  B5V46_09960: replicative DNA helicase [K02314; EC 5.6.2.3]
  B5V46_11090: hypothetical protein [K02488; EC 2.7.7.65]
  B5V46_05725: UDP-N-acetylglucosamine--N-acetylmuramyl-(pentapeptide) pyrophosphoryl-undecaprenol N-acetylglucosamine transferase [K02563; EC 2.4.1.227]
  B5V46_05680: cell division protein FtsZ [K03531]
  B5V46_12655: ATP-dependent protease ATP-binding subunit ClpX [K03544]
  B5V46_05730: cell division protein FtsW [K03588; EC 2.4.99.28]
  B5V46_05690: cell division protein FtsQ [K03589]
  B5V46_05685: cell division protein FtsA [K03590]
  B5V46_09605: RIP metalloprotease RseP [K11749; EC 3.4.24.-]
  B5V46_01855: modification methylase [K13581; EC 2.1.1.72]
  B5V46_09555: DNA-binding response regulator [K13584]
  B5V46_07590: hypothetical protein [K13587; EC 2.7.13.3]
  B5V46_06995: hypothetical protein [K13588]

The pathway described above: Cell cycle - Caulobacter - Rhodovulum sp. MB263
KEGG pathway rhm04112
Class: Cellular Processes > Cell growth and death

Cell cycle progression of Caulobacter crescentus is implemented by an elaborate transcriptional regulatory network. During the life cycle, Caulobacter divides asymmetrically producing two distinct cell types with specialized development programs. The sessile stalked cell immediately initiates a new round of division cycle, whereas the motile swarmer cell remains in the G1 phase for a defined interval before differentiating into the stalked cell and entering into the S phase. The division process is centered around three master regulator proteins, DnaA, GcrA, and CtrA. DnaA and GcrA together drive the synthesis of proteins needed to complete DNA replication. CtrA controls the transcription of a diverse group of genes, which are required for essential morphological, metabolic, and cell cycle events.
